One subsystem of 180_genome (pavan-kumar-s/community_modelling), a genome-scale metabolic model of an organism or community that the file does not name: 20 reactions and 8 genes.

1. Ethanol:NAD+ oxidoreductase, EC 1.1.1.1
   NAD + Ethanol <-> H+ + NADH + Acetaldehyde  (cytosol)
   Genes: NODE_1_1233356_1230774

2. acetaldehyde:NAD+ oxidoreductase (CoA-acetylating), EC 1.2.1.10
   NAD + CoA + Acetaldehyde <-> H+ + NADH + Acetyl-CoA  (cytosol)
   Genes: NODE_1_1233356_1230774

3. pyruvate ferredoxin oxidoreductase, EC 1.2.7.1
   H+ + CO2 + Acetyl-CoA + 2 Reducedferredoxin <-> Pyruvate + CoA + 2 Oxidizedferredoxin  (cytosol)
   Genes: NODE_1_1650530_1649628 and (NODE_1_1080318_1076797 or NODE_1_1275669_1279175)

4. Glycerol:NAD+ oxidoreductase, EC 1.1.1.1
   NAD + Glycerol <-> H+ + NADH + D-Glyceraldehyde  (cytosol)
   Genes: NODE_1_1233356_1230774 or NODE_1_853957_853154

5. butanal:NAD+ oxidoreductase (CoA-acylating), EC 1.2.1.57
   NAD + CoA + Butanal <-> H+ + NADH + Butyryl-CoA  (cytosol)
   Genes: NODE_1_1233389_1230780

6. Retinol:NAD+ oxidoreductase, EC 1.1.1.1
   NAD + Retinol <-> H+ + NADH + Retinal  (cytosol)
   Genes: NODE_1_1233356_1230774 or NODE_1_83723_84520

7. Propane-1,3-diol:NAD+ 1-oxidoreductase, EC 1.1.1.1
   H+ + NADH + Propanal <-> NAD + Optal  (cytosol)
   Genes: NODE_1_1233356_1230774 or NODE_1_1749470_1748298

8. Phenylethylalcohol:NAD+ oxidoreductase, EC 1.1.1.1
   NAD + 2-phenylethanol <-> H+ + NADH + alpha-Tolualdehyde  (cytosol)
   Genes: NODE_1_1233356_1230774

9. 4-Hydroxyphenylethanol:NAD+ oxidoreductase, EC 1.1.1.1
   NAD + Tyrosol <-> H+ + NADH + 4-Hydroxyphenylacetaldehyde  (cytosol)
   Genes: NODE_1_1233356_1230774

10. rxn03282, EC 1.1.1.1
   NAD + 5beta-Cholestane-3alpha,7alpha,26-triol <-> H+ + NADH + 3alpha,7alpha-Dihydroxy-5beta-cholestan-26-al  (cytosol)
   Genes: NODE_1_1233356_1230774

11. 3,4-Dihydroxyphenylethyleneglycol:NAD+ oxidoreductase, EC 1.1.1.1
   NAD + 3,4-Dihydroxyphenylethyleneglycol <-> H+ + NADH + 3,4-Dihydroxymandelaldehyde  (cytosol)
   Genes: NODE_1_1233356_1230774

12. 3-Methylbutanol:NAD(P) oxidoreductase, EC 1.1.1.1
   NAD + Isoamyl alcohol <-> H+ + NADH + 3-Methylbutanal  (cytosol)
   Genes: NODE_1_1233356_1230774

13. 1-hydroxymethylnaphthalene:NAD+ oxidoreductase, EC 1.1.1.1
   NAD + 1-Naphthalenemethanol <-> H+ + NADH + 1-Naphthaldehyde  (cytosol)
   Genes: NODE_1_1233356_1230774

14. (2-naphthyl)methanol:NAD+ oxidoreductase, EC 1.1.1.1
   NAD + (2-Naphthyl)methanol <-> H+ + NADH + 2-Naphthaldehyde  (cytosol)
   Genes: NODE_1_1233356_1230774

15. Trichloroethanol:NAD+ oxidoreductase, EC 1.1.1.1
   H+ + NADH + Chloral hydrate -> H2O + NAD + Trichloroethanol  (cytosol)
   Genes: NODE_1_1233356_1230774

16. alcophosphamide:NAD+ oxidoreductase, EC 1.1.1.1
   H+ + NADH + Aldophosphamide <-> NAD + Alcophosphamide  (cytosol)
   Genes: NODE_1_1233356_1230774

17. 2-phenyl-1,3-propanediol monocarbamate:NAD+ oxidoreductase, EC 1.1.1.1
   NAD + 2-Phenyl-1,3-propanediol monocarbamate <-> H+ + NADH + 3-Carbamoyl-2-phenylpropionaldehyde  (cytosol)
   Genes: NODE_1_1233356_1230774

18. 4-hydroxy-5-phenyltetrahydro-1,3-oxazin-2-one:NAD+ oxidoreductase, EC 1.1.1.1
   NAD + 4-Hydroxy-5-phenyltetrahydro-1,3-oxazin-2-one <-> H+ + NADH + 5-Phenyl-1,3-oxazinane-2,4-dione  (cytosol)
   Genes: NODE_1_1233356_1230774

19. trans-3-Chloro-2-propene-1-ol:NAD+ oxidoreductase, EC 1.1.1.1
   NAD + trans-3-Chloro-2-propene-1-ol <-> H+ + NADH + 3-Chloroallyl aldehyde  (cytosol)
   Genes: NODE_1_1233356_1230774

20. cis-3-Chloro-2-propene-1-ol:NAD+ oxidoreductase, EC 1.1.1.1
   NAD + cis-3-Chloro-2-propene-1-ol <-> H+ + NADH + cis-3-Chloroallyl aldehyde  (cytosol)
   Genes: NODE_1_1233356_1230774

Subsystem: pyruvate fermentation to ethanol III